One subsystem of blankName (saracardoso/Metabolic_Models), a genome-scale metabolic model of Homo sapiens: 73 reactions and 92 genes.

reaction | equation | compartment | EC | gene rule | PMID
MAR01644 | 3alpha,7alpha,12alpha-trihydroxy-5beta-cholest-24-enoyl-CoA + H2O -> (24R,25R)3alpha,7alpha,12alpha,24-tetrahydroxy-5beta-cholestanoyl-CoA | mitochondria | 4.2.1.107 | ACAA1 and EHHADH and HSD17B4 | 10709654
MAR01651 | (24R,25R)3alpha,7alpha,12alpha,24-tetrahydroxy-5beta-cholestanoyl-CoA + NAD+ <-> 3alpha,7alpha,12alpha-trihydroxy-5beta-24-oxocholestanoyl-CoA + H+ + NADH | mitochondria | 1.1.1.35, 1.1.1.211 | HSD17B10 and HADHA and HADH | 10709654
MAR01920 | cholesterol-sulfate + H2O -> cholesterol + H+ + sulfate | cytosol | 3.1.6.2 | STS | 1606923, 10049998 Closed in the default model.
MAR01924 | cholesterol + STAR -> cholesterol-STAR | cytosol | - | STARD7 or STARD8 or STARD13 or STAR or STARD9 or STARD4 or STARD5 or STARD6 or STARD10 | 15897605 Closed in the default model.
MAR01926 | cholesterol-STAR -> cholesterol + STAR | mitochondria | - | - | 16973755 Closed in the default model.
MAR01927 | cholesterol + H+ + NADPH + O2 -> 22beta-hydroxycholesterol + H2O + NADP+ | mitochondria | 1.14.13.- | COQ6 or CYP2E1 or CYP4V2 | 9578606, 3024157
MAR01928 | 22beta-hydroxycholesterol + H+ + NADPH + O2 -> 20alpha,22beta dihydroxycholesterol + H2O + NADP+ | mitochondria | 1.14.15.16 | CYP11A1 | 3024157, 9578606
MAR01929 | 20alpha,22beta dihydroxycholesterol + H+ + NADPH + O2 -> 2 H2O + isocaproic-aldehyde + NADP+ + pregnenolone | mitochondria | 1.14.15.16 | CYP11A1 | 9578606, 3024157
MAR07935 | cholesterol + H+ + NADPH + 2 O2 -> 2 H2O + isocaproic-aldehyde + NADP+ + pregnenolone | mitochondria | 1.14.15.6 | CYP11A1 | -
Formation of 21-hydroxypregnenolone | H+ + NADPH + O2 + pregnenolone -> 21-hydroxypregnenolone + H2O + NADP+ | cytosol | 1.14.99.10 | CYP21A2 | - Closed in the default model.
Formation of 11-deoxycorticosterone | 21-hydroxypregnenolone + NAD+ -> 11-deoxycorticosterone + H+ + NADH | cytosol | 1.1.1.145, 5.3.3.1 | HSD3B1 or HSD3B2 | - Closed in the default model.
MAR01948 | 17alpha-hydroxypregnenolone + H+ + NADPH + O2 -> 17alpha,21-dihydroxypregnenolone + H2O + NADP+ | cytosol | 1.14.99.10 | CYP21A2 | - Closed in the default model.
MAR01949 | 17alpha,21-dihydroxypregnenolone + NAD+ -> 11-deoxycortisol + H+ + NADH | cytosol | 1.1.1.145, 5.3.3.1 | HSD3B1 or HSD3B2 | - Closed in the default model.
MAR01990 | cortisol + H2O + NADP+ -> 21-deoxycortisol + H+ + NADPH + O2 | cytosol | 1.14.99.10 | CYP21A2 | - Closed in the default model.
MAR01991 | 21-deoxycortisol + H2O + NADP+ -> 11beta-hydroxyprogesterone + H+ + NADPH + O2 | cytosol | 1.14.99.9 | CYP17A1 | - Closed in the default model.
MAR01992 | 11beta-hydroxyprogesterone + H+ + NADPH + O2 -> corticosterone + H2O + NADP+ | cytosol | 1.14.99.10 | CYP21A2 | -
MAR02003 | 3alpha-hydroxy-5alpha-pregnan-20-one + NADP+ <-> 5alpha-pregnane-3,20-dione + H+ + NADPH | cytosol | 1.1.1.213 | AKR1C2 or AKR1C1 or AKR1C3 or AKR1C4 | -
MAR02002 | 5alpha-pregnane-3,20-dione + NADP+ <-> H+ + NADPH + progesterone | cytosol | 1.3.1.30 | SRD5A3 or SRD5A1 or SRD5A2 | -
MAR01993 | H+ + NADPH + O2 + progesterone -> 11beta-hydroxyprogesterone + H2O + NADP+ | cytosol | 1.14.15.4 | CYP11B1 or CYP11B2 | -
MAR02007 | H+ + NADPH + O2 + progesterone -> 11-deoxycorticosterone + H2O + NADP+ | cytosol | 1.14.99.10 | CYP21A2 | 3487786, 3038528
MAR07976 | H+ + NADPH + progesterone -> 20alpha-hydroxy-4-pregnen-3-one + NADP+ | cytosol | - | AKR1C1 | -
MAR10066 | 20alpha-hydroxy-4-pregnen-3-one + NAD+ -> H+ + NADH + progesterone | cytosol | - | AKR1C1 | 11013348, 6935192, 10557352, 8172618 Closed in the default model.
MAR02004 | 5alpha-pregnane-3,20-dione + H+ + NADH <-> allopregnanolone + NAD+ | cytosol | 1.1.1.50 | AKR1C4 | 12416991
MAR02005 | allopregnanolone + H+ + NADH + O2 -> 21-hydroxyallopregnanolone + H2O + NAD+ | cytosol | 1.14.99.10 | CYP21A2 | 12376740
MAR02009 | 11-deoxycorticosterone + H+ + NADPH + O2 -> corticosterone + H2O + NADP+ | mitochondria | 1.14.15.4 | CYP11B1 or CYP11B2 | 2592361, 1741400 Closed in the default model.
MAR02010 | corticosterone + H+ + NADPH + O2 -> 18-hydroxycorticosterone + H2O + NADP+ | mitochondria | 1.14.15.5 | CYP11B2 | 2592361, 2256920 Closed in the default model.
MAR02011 | 18-hydroxycorticosterone + H+ + NADPH + O2 -> aldosterone + 2 H2O + NADP+ | mitochondria | 1.14.15.5 | CYP11B2 | 2592361, 2256920 Closed in the default model.
MAR04766 | bilirubin + 2 UDP-glucuronate -> bilirubin-bisglucuronoside + 2 UDP | endoplasmic reticulum | 2.4.1.17 | UGT2B10 or UGT2A3 or UGT2B28 or UGT3A1 or UGT2B4 or UGT1A6 or UGT3A2 or UGT2B7 or UGT2A1 or UGT2B15 or UGT2B17 or UGT2B11 or UGT1A5 or UGT1A9 or UGT1A1 or UGT1A8 or UGT1A10 or UGT1A3 or UGT1A7 or UGT1A4 | 10575553, 12920162, 16399341 Closed in the default model.
MAR06795 | 2 3,5-diiodo-L-tyrosine + H2O2 -> dehydroalanine + 2 H2O + thyroxine | cytosol | 1.11.1.8 | TPO | - Closed in the default model.
MAR06796 | 3,5-diiodo-L-tyrosine + 3-iodo-L-tyrosine + H2O2 -> dehydroalanine + 2 H2O + triiodothyronine | cytosol | 1.11.1.8 | TPO | - Closed in the default model.
MAR07930 | NAD+ + pregnenolone -> H+ + NADH + progesterone | cytosol | 5.3.3.1 | HSD3B1 or HSD3B2 | - Closed in the default model.
MAR07934 | 11-deoxycorticosterone + H+ + NADPH + 2 O2 -> aldosterone + 2 H2O + NADP+ | mitochondria | 1.14.15.5 | CYP11B2 | -
MAR07936 | 17alpha-hydroxypregnenolone + H+ + NADPH + 0.5 O2 -> acetaldehyde + dehydroepiandrosterone + H2O + NADP+ | endoplasmic reticulum | 1.14.99.9 | CYP17A1 | - Closed in the default model.
MAR07954 | dehydroepiandrosterone + NAD+ -> 4-androstene-3,17-dione + H+ + NADH | endoplasmic reticulum | 5.3.3.1 | HSD3B1 or HSD3B2 | - Closed in the default model.
MAR07940 | 4-androstene-3,17-dione + NADPH + 2 O2 -> estrone + formate + 2 H2O + NADP+ | endoplasmic reticulum | - | CYP3A43 or CYP2D6 or CYP3A5 or CYP2C18 or CYP2E1 or CYP2J2 or CYP19A1 or CYP1B1 or CYP2C9 or CYP2C8 or CYP1A1 or CYP1A2 or CYP4B1 or CYP2U1 or CYP3A4 or CYP3A7 or CYP2S1 or CYP4F11 or CYP4Z1 or CYP4F12 or CYP4X1 or CYP4F8 or CYP2B6 or CYP2F1 or CYP2A13 or CYP2A7 or CYP2A6 or CYP3A7-CYP3A51P | - Closed in the default model.
MAR07962 | estrone + UDP-glucuronate -> estrone-glucuronide + UDP | endoplasmic reticulum | 2.4.1.17 | UGT1A1 or UGT1A8 or UGT1A10 | - Closed in the default model.
MAR07968 | estrone + H+ + NADH -> estradiol-17beta + NAD+ | endoplasmic reticulum | 1.1.1.62, 1.1.1.64 | HSD17B6 or HSD17B2 or HSD17B1 or HSD17B7 or HSD17B12 or HSD17B11 or HSD17B8 | - Closed in the default model.
MAR07648 | estradiol-17beta + UDP-glucuronate -> estradiol-17beta 3-glucuronide + UDP | endoplasmic reticulum | 2.4.1.17 | UGT2B10 or UGT2A3 or UGT2B28 or UGT3A1 or UGT2B4 or UGT1A6 or UGT3A2 or UGT2B7 or UGT2A1 or UGT2B15 or UGT2B17 or UGT2B11 or UGT1A5 or UGT1A9 or UGT1A1 or UGT1A8 or UGT1A10 or UGT1A3 or UGT1A7 or UGT1A4 | -
ESTRr | estradiol-17beta + H+ + NADPH + O2 -> estriol + H2O + NADP+ | endoplasmic reticulum | - | - | -
MAR07984 | estriol + UDP-glucuronate -> 16-glucuronide-estriol + UDP | endoplasmic reticulum | 2.4.1.17 | UGT2B28 or UGT2B4 or UGT1A1 or UGT1A8 or UGT1A10 | - Closed in the default model.
MAR02041 | estrone [endoplasmic reticulum] + H+ [cytosol] + NADPH [endoplasmic reticulum] -> estradiol-17beta [endoplasmic reticulum] + NADP+ [endoplasmic reticulum] | several | 1.1.1.62, 1.1.1.64 | HSD17B6 or HSD17B2 or HSD17B1 or HSD17B7 or HSD17B12 or HSD17B11 or HSD17B8 | 19027824 Closed in the default model.
Testicular 17-Beta-Hydroxysteroid Dehydrogenase | estrone + H+ + NADPH -> estradiol-17beta + NADP+ | endoplasmic reticulum | 1.1.1.62 | HSD17B7 | 12732193 Closed in the default model.
MAR07955 | 4-androstene-3,17-dione + H+ + NADH -> NAD+ + testosterone | endoplasmic reticulum | 1.1.1.239 | HSD17B6 or HSD17B2 or HSD17B8 | - Closed in the default model.
MAR07941 | NADPH + 2 O2 + testosterone -> estradiol-17beta + formate + 2 H2O + NADP+ | endoplasmic reticulum | - | CYP3A43 or CYP2D6 or CYP3A5 or CYP2C18 or CYP2E1 or CYP2J2 or CYP19A1 or CYP1B1 or CYP2C9 or CYP2C8 or CYP1A1 or CYP1A2 or CYP4B1 or CYP2U1 or CYP3A4 or CYP3A7 or CYP2S1 or CYP4F11 or CYP4Z1 or CYP4F12 or CYP4X1 or CYP4F8 or CYP2B6 or CYP2F1 or CYP2A13 or CYP2A7 or CYP2A6 or CYP3A7-CYP3A51P | - Closed in the default model.
MAR07957 | H+ + NADPH + O2 + testosterone -> 19-hydroxytestosterone + H2O + NADP+ | endoplasmic reticulum | 1.14.14.1 | CYP3A43 or CYP2D6 or CYP3A5 or CYP2C18 or CYP2E1 or CYP2J2 or CYP19A1 or CYP1B1 or CYP2C9 or CYP2C8 or CYP1A1 or CYP1A2 or CYP4B1 or CYP2U1 or CYP3A4 or CYP3A7 or CYP2C19 or CYP2S1 or CYP4F11 or CYP4Z1 or CYP4F12 or CYP4X1 or CYP4F8 or CYP2B6 or CYP2F1 or CYP2A13 or CYP2A7 or CYP2A6 or CYP3A7-CYP3A51P | - Closed in the default model.
MAR07958 | H+ + NADPH + O2 + testosterone -> 6beta-hydroxytestosterone + H2O + NADP+ | endoplasmic reticulum | 1.14.14.1 | CYP3A7 or CYP3A7-CYP3A51P | - Closed in the default model.
MAR07959 | testosterone + UDP-glucuronate -> testosterone glucuronide + UDP | endoplasmic reticulum | 2.4.1.17 | UGT2B28 or UGT2B7 or UGT2B17 or UGT1A1 or UGT1A8 or UGT1A10 | - Closed in the default model.
MAR07939 | 17alpha-hydroxypregnenolone + NAD+ -> 17alpha-hydroxyprogesterone + H+ + NADH | endoplasmic reticulum | 5.3.3.1 | HSD3B1 or HSD3B2 | - Closed in the default model.
MAR07928 | 17alpha-hydroxyprogesterone + H+ + NADPH + O2 -> 11-deoxycortisol + H2O + NADP+ | endoplasmic reticulum | 1.14.99.10 | CYP21A2 | -
MAR07938 | 17alpha-hydroxyprogesterone + H+ + NADPH + 0.5 O2 -> 4-androstene-3,17-dione + acetaldehyde + H2O + NADP+ | endoplasmic reticulum | 1.14.99.9 | CYP17A1 | - Closed in the default model.
MAR07942 | cortisone + H+ + NADPH <-> cortisol + NADP+ | endoplasmic reticulum | 1.1.1.146 | HSD11B1 | -
MAR07943 | cortisone + H+ + NADH <-> cortisol + NAD+ | endoplasmic reticulum | 1.1.1.- | HSD11B2 | -
RE2768R | cortisol + H+ + NADPH -> 11beta-hydroxyandrost-4-ene-3,17-dione + acetaldehyde + H2O + NADP+ | endoplasmic reticulum | 2.3.1.65 | CYP17A1 | 10049998
MAR07945 | estrone 3-sulfate + H2O -> estrone + H+ + sulfate | endoplasmic reticulum | 3.1.6.2 | STS | - Closed in the default model.
MAR07948 | H2O + pregnenolone sulfate -> H+ + pregnenolone + sulfate | endoplasmic reticulum | 3.1.6.2 | STS | - Closed in the default model.
MAR07931 | NAD+ + pregnenolone -> H+ + NADH + progesterone | endoplasmic reticulum | 5.3.3.1 | HSD3B1 or HSD3B2 | - Closed in the default model.
MAR07932 | H+ + NADPH + O2 + progesterone -> 11-deoxycorticosterone + H2O + NADP+ | endoplasmic reticulum | 1.14.99.10 | CYP21A2 | - Closed in the default model.
MAR07937 | H+ + NADPH + O2 + progesterone -> 17alpha-hydroxyprogesterone + H2O + NADP+ | endoplasmic reticulum | 1.14.99.9 | CYP17A1 | - Closed in the default model.
MAR07950 | cholesterol-sulfate + H2O -> cholesterol + H+ + sulfate | endoplasmic reticulum | 3.1.6.2 | STS | - Closed in the default model.
MAR07952 | dehydroepiandrosterone sulfate + H2O -> dehydroepiandrosterone + H+ + sulfate | endoplasmic reticulum | 3.1.6.2 | STS | - Closed in the default model.
MAR07965 | androsterone + UDP-glucuronate -> androsterone-glucuronide + UDP | endoplasmic reticulum | 2.4.1.17 | UGT2B28 or UGT2B7 or UGT2B17 or UGT1A1 or UGT1A8 or UGT1A10 | -
MAR07970 | androsterone + H+ + NADPH + 1.5 O2 -> 16alpha-hydroxydehydroepiandrosterone + 2 H2O + NADP+ | endoplasmic reticulum | 1.1.1.270 | HSD17B7 | -
MAR07971 | 16alpha-hydroxydehydroepiandrosterone + H+ + NADH -> 5alpha-androstane-3,17-dione + H2O + NAD+ | endoplasmic reticulum | 5.3.3.1 | HSD3B1 or HSD3B2 | - Closed in the default model.
MAR07972 | 16alpha-hydroxydehydroepiandrosterone + H+ + NADPH -> 5alpha-androstane-3,17-dione + H2O + NADP+ | endoplasmic reticulum | 5.3.3.1 | HSD3B1 or HSD3B2 | - Closed in the default model.
MAR07973 | 17alpha-hydroxypregnenolone + NAD+ -> 17alpha-hydroxyprogesterone + H+ + NADH | cytosol | 5.3.3.1 | HSD3B1 or HSD3B2 | - Closed in the default model.
MAR01989 | 17alpha-hydroxyprogesterone + H+ + NADPH + O2 -> 21-deoxycortisol + H2O + NADP+ | cytosol | 1.14.15.4 | CYP11B1 or CYP11B2 | - Closed in the default model.
MAR07974 | 5-alpha-dihydrotestosterone + PAPS -> 5alpha-dihydrotestosterone-sulfate + H+ + PAP | cytosol | 2.8.2.14 | SULT2A1 | - Closed in the default model.
MAR07978 | PAPS + testosterone -> H+ + PAP + testosterone sulfate | cytosol | 2.8.2.14 | SULT2A1 | - Closed in the default model.
MAR07980 | etiocholanolone + UDP-glucuronate -> etiocholan-3alpha-ol-17-one 3-glucuronide + UDP | endoplasmic reticulum | 2.4.1.17 | UGT1A1 or UGT1A8 or UGT1A10 | -
MAR07987 | 5-alpha-dihydrotestosterone + UDP-glucuronate -> 5alpha-dihydrotestosterone-glucuronide + UDP | endoplasmic reticulum | 2.4.1.17 | UGT2B28 or UGT2B4 or UGT1A1 or UGT1A8 or UGT1A10 | - Closed in the default model.
UDP-Glucuronosyltransferase 1-10 Precursor, Microsomal | bilirubin + UDP-glucuronate <-> bilirubin-monoglucuronoside + UDP | endoplasmic reticulum | 2.4.1.17 | UGT1A8 | 7945246
Hydroxylation of Androst-4-Ene-3, 17-Dione | 4-androstene-3,17-dione + H+ + NADPH + O2 -> H2O + NADP+ + 19-Hydroxyandrost-4-Ene-3,17-Dione | cytosol | 1.14.14.1 | CYP2D6 | 21962087 Closed in the default model.
ESTR2r | 16alpha-hydroxyestrone + H+ + NADH -> estriol + NAD+ | endoplasmic reticulum | 6.2.1.2 | - | - Closed in the default model.

Subsystem: Steroid metabolism